# Propanoate metabolism - Klebsiella pneumoniae subsp. pneumoniae ATCC 43816 KPPR1
KEGG pathway kpt00640
Organism: Klebsiella pneumoniae subsp. pneumoniae ATCC 43816 KPPR1 (Prokaryotes > Bacteria > Enterobacteria > Klebsiella)
Genes are placed on KEGG's reference pathway by orthology. The organism may not use every step.
Class: Metabolism > Carbohydrate metabolism

## Reactions
Propenoyl-CoA <=> 3-Hydroxypropionyl-CoA. 3-Hydroxypropionyl-CoA <=> Propenoyl-CoA + H2O (R03045, EC 4.2.1.17). Catalysed by enoyl-CoA hydratase: VK055_1036; 3-hydroxyacyl-CoA dehydrogenase / enoyl-CoA hydratase / 3-hydroxybutyryl-CoA epimerase: fadJ (VK055_4790); 3-hydroxyacyl-CoA dehydrogenase / enoyl-CoA hydratase / 3-hydroxybutyryl-CoA epimerase / enoyl-CoA isomerase: fadB (VK055_3135).
3-Oxopropanoate => Acetyl-CoA. 3-Oxopropanoate + CoA + NAD+ <=> Acetyl-CoA + CO2 + NADH + H+ (R00705, EC 1.2.1.18, 1.2.1.27). Catalysed by malonate-semialdehyde dehydrogenase (acetylating) / methylmalonate-semialdehyde dehydrogenase: mmsA (VK055_2788).
3-Oxopropanoate => Acetyl-CoA. 3-Oxopropanoate + CoA + NADP+ <=> Acetyl-CoA + CO2 + NADPH + H+ (R00706, EC 1.2.1.18). Catalysed by malonate-semialdehyde dehydrogenase (acetylating) / methylmalonate-semialdehyde dehydrogenase: mmsA.
(Z)-But-2-ene-1,2,3-tricarboxylate <=> (2S,3R)-3-Hydroxybutane-1,2,3-tricarboxylate. (2S,3R)-3-Hydroxybutane-1,2,3-tricarboxylate <=> (Z)-But-2-ene-1,2,3-tricarboxylate + H2O (R04425, EC 4.2.1.99). Catalysed by aconitate hydratase 2 / 2-methylisocitrate dehydratase: acnB (VK055_2445); aconitate hydratase A / 2-methylisocitrate dehydratase: acnA (VK055_1179).
(2S,3R)-3-Hydroxybutane-1,2,3-tricarboxylate <=> Succinate. (2S,3R)-3-Hydroxybutane-1,2,3-tricarboxylate <=> Pyruvate + Succinate (R00409, EC 4.1.3.30). Catalysed by isocitrate/methylisocitrate lyase: aceA (VK055_3078).
Propanoyl-CoA <=> Propionyladenylate. Propionyladenylate + CoA <=> AMP + Propanoyl-CoA (R00926, EC 6.2.1.1). Catalysed by acetyl-CoA synthetase: acs (VK055_2990).
Propionyladenylate <=> Propanoate. ATP + Propanoate <=> Diphosphate + Propionyladenylate (R01354, EC 6.2.1.1). Catalysed by acetyl-CoA synthetase: acs.
Propanoyl phosphate <=> Propanoyl-CoA. Propanoyl-CoA + Orthophosphate <=> Propanoyl phosphate + CoA (R00921, EC 2.3.1.222, 2.3.1.8). Catalysed by phosphate acetyltransferase: pta2 (VK055_4827); phosphate propanoyltransferase: VK055_4313.
2-Oxobutanoate <=> Propanoyl-CoA. 2-Oxobutanoate + CoA <=> Propanoyl-CoA + Formate (R06987, EC 2.3.1.54). Catalysed by formate C-acetyltransferase: pflB (VK055_0164), pflB2 (VK055_1553).
Enzyme N6-(dihydrolipoyl)lysine => Enzyme N6-(lipoyl)lysine. Enzyme N6-(dihydrolipoyl)lysine + NAD+ <=> Enzyme N6-(lipoyl)lysine + NADH + H+ (R07618, EC 1.8.1.4). Catalysed by dihydrolipoyl dehydrogenase: lpdA (VK055_2296), lpdA2 (VK055_2450).
Propanoate <=> Propanoyl-CoA. Acetyl-CoA + Propanoate <=> Acetate + Propanoyl-CoA (R00928, EC 2.8.3.1). Catalysed by propionate CoA-transferase: VK055_0787.
Propanoate <=> Propanoyl phosphate. ATP + Propanoate <=> ADP + Propanoyl phosphate (R01353, EC 2.7.2.1, 2.7.2.15). Catalysed by acetate kinase: ackA3 (VK055_4828); propionate kinase: ackA (VK055_0163); propionate kinase: ackA2 (VK055_4303).
Propenoyl-CoA => Propanoyl-CoA. Propanoyl-CoA + NADP+ <=> Propenoyl-CoA + NADPH + H+ (R00919, EC 1.3.1.-). Catalysed by acrylyl-CoA reductase (NADPH): VK055_5135.
beta-Alanine <=> 3-Oxopropanoate. beta-Alanine + 2-Oxoglutarate <=> 3-Oxopropanoate + L-Glutamate (R00908, EC 2.6.1.19). Catalysed by 4-aminobutyrate aminotransferase: gabT2 (VK055_3645); 4-aminobutyrate aminotransferase / (S)-3-amino-2-methylpropionate transaminase / 5-aminovalerate transaminase: gabT (VK055_2311).
Acetyl-CoA => Malonyl-CoA. ATP + Acetyl-CoA + HCO3- <=> ADP + Orthophosphate + Malonyl-CoA (R00742, EC 6.4.1.2). Catalysed by acetyl-CoA carboxylase, biotin carboxylase subunit: accC (VK055_3811); acetyl-CoA carboxylase carboxyl transferase subunit alpha: accA (VK055_2367); acetyl-CoA carboxylase carboxyl transferase subunit beta: accD (VK055_4807); acetyl-CoA carboxylase biotin carboxyl carrier protein: accB (VK055_3812).
(S)-Methylmalonate semialdehyde => Propanoyl-CoA. (S)-Methylmalonate semialdehyde + CoA + NAD+ <=> Propanoyl-CoA + CO2 + NADH + H+ (R00935, EC 1.2.1.27). Catalysed by malonate-semialdehyde dehydrogenase (acetylating) / methylmalonate-semialdehyde dehydrogenase: mmsA.
Succinate <=> Succinyl-CoA. ATP + Succinate + CoA <=> ADP + Orthophosphate + Succinyl-CoA (R00405, EC 6.2.1.5). Catalysed by succinyl-CoA synthetase alpha subunit: sucD (VK055_1793); succinyl-CoA synthetase beta subunit: sucC (VK055_1794).
2-Hydroxybutanoic acid <=> 2-Oxobutanoate. 2-Hydroxybutanoic acid + NAD+ <=> 2-Oxobutanoate + NADH + H+ (R01000, EC 1.1.1.27). Catalysed by L-lactate dehydrogenase: VK055_0858.
Glycerone phosphate => Methylglyoxal. Glycerone phosphate <=> Methylglyoxal + Orthophosphate (R01016, EC 4.2.3.3). Catalysed by methylglyoxal synthase: mgsA (VK055_1494).
Methylglyoxal => Hydroxyacetone. Methylglyoxal + NADPH + H+ <=> Hydroxyacetone + NADP+ (R02528, EC 1.1.1.-). Catalysed by NADP-dependent alcohol dehydrogenase: VK055_4043.
Hydroxyacetone => Propane-1,2-diol. Propane-1,2-diol + NAD+ <=> Hydroxyacetone + NADH + H+ (R10717, EC 1.1.1.6). Catalysed by glycerol dehydrogenase: dhaD2 (VK055_3235), dhaD (VK055_3975).
Propane-1,2-diol <=> (S)-Lactaldehyde. Propane-1,2-diol + NAD+ <=> (S)-Lactaldehyde + NADH + H+ (R02257, EC 1.1.1.77). Catalysed by lactaldehyde reductase: fucO (VK055_4361).
(S)-Lactaldehyde <=> Methylglyoxal. (S)-Lactaldehyde + NAD+ <=> Methylglyoxal + NADH + H+ (R10715, EC 1.1.1.6). Catalysed by glycerol dehydrogenase: dhaD2, dhaD.
Propane-1,2-diol => Propanal. Propane-1,2-diol <=> Propanal + H2O (R02376, EC 4.2.1.28). Catalysed by propanediol dehydratase large subunit: pddA (VK055_4320); propanediol dehydratase medium subunit: pddB (VK055_4319); propanediol dehydratase small subunit: pduE (VK055_4318).
Propanal => Propane-1-ol. Propane-1-ol + NAD+ <=> Propanal + NADH + H+ (R02377, EC 1.1.1.202). Catalysed by 1,3-propanediol dehydrogenase: dhaT (VK055_3979); 1-propanol dehydrogenase: VK055_4308.
Propanal => Propanoyl-CoA. Propanal + NAD+ + CoA <=> Propanoyl-CoA + NADH + H+ (R09097, EC 1.2.1.87). Catalysed by propionaldehyde dehydrogenase: VK055_4309.
(S)-Lactate <=> Lactoyl-CoA. Lactoyl-CoA + Propanoate <=> (S)-Lactate + Propanoyl-CoA (R01449, EC 2.8.3.1). Catalysed by propionate CoA-transferase: VK055_0787.

## Compounds on the reference map, across all species
Acetyl-CoA; Succinate; Thiamin diphosphate; Malonyl-CoA; Succinyl-CoA; beta-Alanine; Propanoyl-CoA; 2-Oxobutanoate; Glycerone phosphate; Propanoate; (S)-Lactate; 3-Oxopropanoate; (S)-Lactaldehyde; Propanal; Acrylic acid; Methylglyoxal; Propane-1,2-diol; (S)-Methylmalonyl-CoA; Propynoate; Lactoyl-CoA; Propenoyl-CoA; 3-Hydroxypropanoate; (R)-Methylmalonyl-CoA; Methylmalonate; 2-Methylcitrate; beta-Alanyl-CoA; Propanoyl phosphate; (Z)-But-2-ene-1,2,3-tricarboxylate; (2S,3R)-3-Hydroxybutane-1,2,3-tricarboxylate; Hydroxyacetone; 3-Hydroxypropionyl-CoA; Propane-1-ol; Propionyladenylate; 2-Hydroxybutanoic acid; 3-Oxopropionyl-CoA; (S)-Methylmalonate semialdehyde; Enzyme N6-(lipoyl)lysine; Enzyme N6-(dihydrolipoyl)lysine; 2-(alpha-Hydroxypropyl)thiamine diphosphate; Enzyme N6-(S-propyldihydrolipoyl)lysine; 2-Methyl-trans-aconitate

## Related pathways
Glycolysis / Gluconeogenesis; Citrate cycle (TCA cycle); Glycine, serine and threonine metabolism; Cysteine and methionine metabolism; Valine, leucine and isoleucine degradation; beta-Alanine metabolism; Pyruvate metabolism; C5-Branched dibasic acid metabolism; Pantothenate and CoA biosynthesis
